One subsystem of Model Exported from COBRA Toolbox (emilpaulitz/PCM), a genome-scale metabolic model of an organism or community that the file does not name: 4 reactions and 4 genes.

1. R5P diphosphokinase, EC 2.7.6.1
   Adenosine 5-triphosphate + D-Ribose 5-phosphate + 0.0332708 prot_G00351 → Adenosine 5-monophosphate + H+, proton + 5-Phosphoribosyl 1-pyrophosphate  (chloroplast)
   Genes: ATws_4_1G19720

2. R5P diphosphokinase, EC 2.7.6.1
   Adenosine 5-triphosphate + D-Ribose 5-phosphate + 0.0322428 prot_G00065 → Adenosine 5-monophosphate + H+, proton + 5-Phosphoribosyl 1-pyrophosphate  (chloroplast)
   Genes: ATws_4_1G39060

3. R5P diphosphokinase, EC 2.7.6.1
   Adenosine 5-triphosphate + D-Ribose 5-phosphate + 0.0325179 prot_G00536 → Adenosine 5-monophosphate + H+, proton + 5-Phosphoribosyl 1-pyrophosphate  (chloroplast)
   Genes: ATws_4_2G34110

4. R5P diphosphokinase, EC 2.7.6.1
   Adenosine 5-triphosphate + D-Ribose 5-phosphate + 0.0317078 prot_G00465 → Adenosine 5-monophosphate + H+, proton + 5-Phosphoribosyl 1-pyrophosphate  (chloroplast)
   Genes: ATws_4_2G43090

Subsystem: PRPP synthesis